GCA_001025215.1 (dienerlab/2026_strain_course): pentose phosphate pathway (non-oxidative branch) II
Organism: an organism or community that the file does not name
17 reactions and 4 genes.

1. D-fructose-1,6-bisphosphate D-glyceraldehyde-3-phosphate-lyase (glycerone-phosphate-forming), EC 4.1.2.13
   D-fructose-1,6-bisphosphate ⇌ Glycerone-phosphate + Glyceraldehyde3-phosphate  (cytosol)
   Genes: AP012330_1_55

2. Sedoheptulose 1,7-bisphosphate D-glyceraldehyde-3-phosphate-lyase, EC 4.1.2.13
   Sedoheptulose 1,7-bisphosphate ⇌ D-Erythrose4-phosphate + Glycerone-phosphate  (cytosol)
   Genes: AP012330_1_55

3. D-Fructose 1-phosphate D-glyceraldehyde-3-phosphate-lyase, EC 4.1.2.13
   D-fructose-1-phosphate ⇌ Glycerone-phosphate + D-Glyceraldehyde  (cytosol)
   Genes: AP012330_1_55

4. beta-D-fructose-1,6-bisphosphate D-glyceraldehyde-3-phosphate-lyase (glycerone-phosphate-forming), EC 4.1.2.13
   1,6-di-O-phosphonato-beta-D-fructofuranose ⇌ Glycerone-phosphate + Glyceraldehyde3-phosphate  (cytosol)
   Genes: AP012330_1_55

5. D-Fructose 6-phosphate:D-glyceraldehyde-3-phosphate glycolaldehyde transferase, EC 2.2.1.1
   D-fructose-6-phosphate + Glyceraldehyde3-phosphate ⇌ D-Erythrose4-phosphate + D-Xylulose5-phosphate  (cytosol)
   Genes: AP012330_1_938

6. D-Ribulose-5-phosphate 3-epimerase, EC 5.1.3.1
   D-Ribulose5-phosphate ⇌ D-Xylulose5-phosphate  (cytosol)
   Genes: AP012330_1_980

7. Sedoheptulose-7-phosphate:D-glyceraldehyde-3-phosphate glycolaldehyde transferase, EC 2.2.1.1
   Glyceraldehyde3-phosphate + Sedoheptulose7-phosphate ⇌ ribose-5-phosphate + D-Xylulose5-phosphate  (cytosol)
   Genes: AP012330_1_938

8. D-ribose-5-phosphate aldose-ketose-isomerase, EC 5.3.1.6
   ribose-5-phosphate ⇌ D-Ribulose5-phosphate  (cytosol)
   Genes: AP012330_1_365

9. D-ribose-5-phosphate aldose-ketose-isomerase, EC 5.3.1.6
   alpha-D-Ribose 5-phosphate ⇌ D-Ribulose5-phosphate  (cytosol)
   Genes: AP012330_1_365

10. sedoheptulose-7-phosphate:D-glyceraldehyde-3-phosphate glycolaldehydetransferase, EC 2.2.1.1
   ribose-5-phosphate + Aminofructose 6-phosphate ⇌ Sedoheptulose7-phosphate + Iminoerythrose 4-phosphate  (cytosol)
   Genes: AP012330_1_938

11. D-Sedoheptulose-7-phosphate:thiamin diphosphate glycolaldehydetransferase, EC 2.2.1.1
   TPP + Sedoheptulose7-phosphate ⇌ ribose-5-phosphate + 2-(1,2-Dihydroxyethyl)-TPP  (cytosol)
   Genes: AP012330_1_938

12. D-xylulose-5-phosphate:thiamin diphosphate glycolaldehydetransferase, EC 2.2.1.1
   TPP + D-Xylulose5-phosphate ⇌ Glyceraldehyde3-phosphate + 2-(1,2-Dihydroxyethyl)-TPP  (cytosol)
   Genes: AP012330_1_938

13. Sedoheptulose-7-phosphate:D-glyceraldehyde-3-phosphate glycolaldehyde transferase, EC 2.2.1.1
   Glyceraldehyde3-phosphate + Sedoheptulose7-phosphate ⇌ D-Xylulose5-phosphate + alpha-D-Ribose 5-phosphate  (cytosol)
   Genes: AP012330_1_938

14. beta-D-Fructose 6-phosphate:D-glyceraldehyde-3-phosphate glycolaldehyde transferase, EC 2.2.1.1
   Glyceraldehyde3-phosphate + 6-O-phosphonato-beta-D-fructofuranose ⇌ D-Erythrose4-phosphate + D-Xylulose5-phosphate  (cytosol)
   Genes: AP012330_1_938

15. sedoheptulose-7-phosphate:D-glyceraldehyde-3-phosphate glycolaldehydetransferase, EC 2.2.1.1
   Aminofructose 6-phosphate + alpha-D-Ribose 5-phosphate ⇌ Sedoheptulose7-phosphate + Iminoerythrose 4-phosphate  (cytosol)
   Genes: AP012330_1_938

16. D-Sedoheptulose-7-phosphate:thiamin diphosphate glycolaldehydetransferase, EC 2.2.1.1
   TPP + Sedoheptulose7-phosphate ⇌ 2-(1,2-Dihydroxyethyl)-TPP + alpha-D-Ribose 5-phosphate  (cytosol)
   Genes: AP012330_1_938

17. Ribulose Phosphate 3 Epimerase, EC 5.1.3.1
   L-ribulose-5-phosphate ⇌ L-Xylulose 5-phosphate  (cytosol)
   Genes: AP012330_1_980